Cecum.out.p_ctg.gfa.seq.fa.len.linear.fa.bin.684 (ParkinsonLab/ChickenGIT_modeling): pyruvate fermentation to (R)-acetoin I
Organism: an organism or community that the file does not name
7 reactions and 2 genes.

1. pyruvate:pyruvate acetaldehydetransferase (decarboxylating) (rxn00003_c0), EC 2.2.1.6, 4.1.3.18
   H+ + 2 Pyruvate => CO2 + ALCTT  (cytosol)
   Genes: sequence_1_91242_92918 or sequence_4_22836_24095

2. 2-Acetolactate pyruvate-lyase (carboxylating) (rxn02185_c0), EC 2.2.1.6, 4.1.3.18
   ALCTT + TPP <=> Pyruvate + 2-Hydroxyethyl-ThPP  (cytosol)
   Genes: sequence_1_91242_92918 or sequence_4_22836_24095

3. pyruvate:thiamin diphosphate acetaldehydetransferase (decarboxylating) (rxn00011_c0), EC 2.2.1.6, 4.1.3.18
   H+ + Pyruvate + TPP => CO2 + 2-Hydroxyethyl-ThPP  (cytosol)
   Genes: sequence_1_91242_92918 or sequence_4_22836_24095

4. (S)-2-Aceto-2-hydroxybutanoate pyruvate-lyase (carboxylating) (rxn03194_c0), EC 2.2.1.6, 4.1.3.18
   2-Hydroxyethyl-ThPP + 2-Oxobutyrate <=> TPP + 2-Aceto-2-hydroxybutanoate  (cytosol)
   Genes: sequence_1_91242_92918 or sequence_4_22836_24095

5. (S)-2-Acetolactate pyruvate-lyase (carboxylating) (rxn15491_c0), EC 2.2.1.6, 4.1.3.18
   TPP + (2S)-2-hydroxy-2-methyl-3-oxobutanoate <=> Pyruvate + 2-Hydroxyethyl-ThPP  (cytosol)
   Genes: sequence_1_91242_92918 or sequence_4_22836_24095

6. pyruvate:2-oxobutanoate acetaldehydetransferase (decarboxylating) (rxn08043_c0), EC 2.2.1.6, 4.1.3.18
   H+ + Pyruvate + 2-Oxobutyrate => CO2 + 2-Aceto-2-hydroxybutanoate  (cytosol)
   Genes: sequence_1_91242_92918 or sequence_4_22836_24095

7. pyruvate:pyruvate acetaldehydetransferase (decarboxylating) (rxn15021_c0), EC 2.2.1.6, 4.1.3.18
   H+ + 2 Pyruvate => CO2 + (2S)-2-hydroxy-2-methyl-3-oxobutanoate  (cytosol)
   Genes: sequence_1_91242_92918 or sequence_4_22836_24095